(bigg2-clos)-(iHN637).seqplus (SystemsBioinformatics/metadraft): Polyketide sugar unit biosynthesis
Organism: an organism or community that the file does not name
4 reactions and 8 genes.

1. Glucose-1-phosphate thymidylyltransferase, EC 2.7.7.24
   DTTP + H+ + D-Glucose 1-phosphate → Diphosphate + DTDPglucose  (cytosol)
   Genes: CLJU_RS02620 or CLJU_RS02735

2. DTDPglucose 4,6-dehydratase, EC 4.2.1.46
   DTDPglucose → H2O + DTDP-4-dehydro-6-deoxy-D-glucose  (cytosol)
   Genes: CLJU_RS02730 or CLJU_RS02615

3. DTDP-4-dehydrorhamnose 3,5-epimerase, EC 5.1.3.13
   DTDP-4-dehydro-6-deoxy-D-glucose → DTDP-4-dehydro-6-deoxy-L-mannose  (cytosol)
   Genes: CLJU_RS02630 or CLJU_RS02745

4. DTDP-4-dehydrorhamnose reductase, EC 1.1.1.133
   NADPH + H+ + DTDP-4-dehydro-6-deoxy-L-mannose → DTDP-L-rhamnose + NADP+  (cytosol)
   Genes: CLJU_RS02625 or CLJU_RS02740

Genes: CLJU_RS02625, CLJU_RS02740, CLJU_RS02630, CLJU_RS02745, CLJU_RS02730, CLJU_RS02615, CLJU_RS02620, CLJU_RS02735